AGORA2 Escherichia coli O157 H7 str Sakai: Transport, periplasmatic (part 3 of 6)
Organism: Escherichia coli O157 H7 str Sakai
1133 reactions.

reaction | equation | compartment | EC | gene rule | PMID
CU2tex: Cu2+ diffusion extracellular to periplasm | Cu2+ [extracellular space] <-> Cu2+ [periplasm] | several | - | - | -
Cuabcpp: Copper transport via ABC system, periplasmatic | ATP [cytosol] + Cu2+ [periplasm] + H2O [cytosol] -> ADP [cytosol] + Cu2+ [cytosol] + H+ [cytosol] + phosphate [cytosol] | several | - | - | -
Cut1pp: Copper export via ATPase, periplasmatic | ATP [cytosol] + Cu2+ [cytosol] + H2O [cytosol] -> ADP [cytosol] + Cu2+ [periplasm] + H+ [cytosol] + phosphate [cytosol] | several | - | - | -
CVM1GLUCtex: cerivastatin-M1-glucuronide diffusion extracellular to periplasm | cerivastatin-M1-glucuronide [extracellular space] <-> cerivastatin-M1-glucuronide [periplasm] | several | - | - | -
CVM1GLUCt2pp: Glucuronate transport in via proton symport cerivastatin-M1-glucuronide, periplasmatic | cerivastatin-M1-glucuronide [periplasm] + H+ [periplasm] -> cerivastatin-M1-glucuronide [cytosol] + H+ [cytosol] | several | - | - | -
CVM23GLUCtex: cerivastatin-M23-glucuronide diffusion extracellular to periplasm | cerivastatin-M23-glucuronide [extracellular space] <-> cerivastatin-M23-glucuronide [periplasm] | several | - | - | -
CVM23GLUCt2pp: Glucuronate transport in via proton symport cerivastatin-M23-glucuronide, periplasmatic | cerivastatin-M23-glucuronide [periplasm] + H+ [periplasm] -> cerivastatin-M23-glucuronide [cytosol] + H+ [cytosol] | several | - | - | -
CYNTtex: Cyanate diffusion extracellular to periplasm | Cyanate [extracellular space] <-> Cyanate [periplasm] | several | - | - | -
CYNTt2pp: Cyanate transport via proton symport, periplasmatic | Cyanate [periplasm] + H+ [periplasm] -> Cyanate [cytosol] + H+ [cytosol] | several | - | - | -
CYTDtex: Cytidine diffusion extracellular to periplasm | Cytidine [extracellular space] <-> Cytidine [periplasm] | several | - | - | -
CYTDt2pp: cytidine transport in via proton symport, periplasmatic | Cytidine [periplasm] + H+ [periplasm] -> Cytidine [cytosol] + H+ [cytosol] | several | - | - | -
CYTDt4pp: Cytidine Transport in via Sodium Symport, periplasmatic | Cytidine [periplasm] + Sodium [periplasm] -> Cytidine [cytosol] + Sodium [cytosol] | several | - | - | -
CZPtex: Clonazepam diffusion extracellular to periplasm | Clonazepam [extracellular space] <-> Clonazepam [periplasm] | several | - | - | -
DAA_GLCtex: Deaminated Amiodarone Glucuronide (M14) diffusion extracellular to periplasm | Deaminated Amiodarone Glucuronide (M14) [extracellular space] <-> Deaminated Amiodarone Glucuronide (M14) [periplasm] | several | - | - | -
DAA_GLCt2pp: Glucuronate transport in via proton symport Deaminated Amiodarone Glucuronide (M14), periplasmatic | Deaminated Amiodarone Glucuronide (M14) [periplasm] + H+ [periplasm] -> Deaminated Amiodarone Glucuronide (M14) [cytosol] + H+ [cytosol] | several | - | - | -
DAAtepp: beta-glucuronidase reaction product export Deaminated Amiodarone (M5), periplasmatic | Deaminated Amiodarone (M5) [cytosol] -> Deaminated Amiodarone (M5) [periplasm] | several | - | - | -
DAAtex: Deaminated Amiodarone (M5) diffusion extracellular to periplasm | Deaminated Amiodarone (M5) [extracellular space] <-> Deaminated Amiodarone (M5) [periplasm] | several | - | - | -
DAD_2tex: 2-deoxyadenosine diffusion extracellular to periplasm | 2-deoxyadenosine [extracellular space] <-> 2-deoxyadenosine [periplasm] | several | - | - | -
DADNt2rpp: deoxyadenosine transport in via proton symport reversible, periplasmatic | 2-deoxyadenosine [periplasm] + H+ [periplasm] <-> 2-deoxyadenosine [cytosol] + H+ [cytosol] | several | - | - | -
DCF_GLCtex: Diclofenac Acyl Glucuronide diffusion extracellular to periplasm | Diclofenac Acyl Glucuronide [extracellular space] <-> Diclofenac Acyl Glucuronide [periplasm] | several | - | - | -
DCF_GLCt2pp: Glucuronate transport in via proton symport Diclofenac Acyl Glucuronide, periplasmatic | Diclofenac Acyl Glucuronide [periplasm] + H+ [periplasm] -> Diclofenac Acyl Glucuronide [cytosol] + H+ [cytosol] | several | - | - | -
DCFtepp: beta-glucuronidase reaction product export Diclofenac, periplasmatic | Diclofenac [cytosol] -> Diclofenac [periplasm] | several | - | - | -
DCFtex: Diclofenac diffusion extracellular to periplasm | Diclofenac [extracellular space] <-> Diclofenac [periplasm] | several | - | - | -
DCYTtex: Deoxycytidine diffusion extracellular to periplasm | Deoxycytidine [extracellular space] <-> Deoxycytidine [periplasm] | several | - | - | -
DCYTt2rpp: deoxycytidine transport in via proton symport reversible, periplasmatic | Deoxycytidine [periplasm] + H+ [periplasm] <-> Deoxycytidine [cytosol] + H+ [cytosol] | several | - | - | -
DDEA_GLCtex: Di-N-Desethylamiodarone Glucuronide Conjugate (DDEA_Glc)  diffusion extracellular to periplasm | Di-N-Desethylamiodarone Glucuronide Conjugate (DDEA_Glc) [extracellular space] <-> Di-N-Desethylamiodarone Glucuronide Conjugate (DDEA_Glc) [periplasm] | several | - | - | -
DDEA_GLCt2pp: Glucuronate transport in via proton symport Di-N-Desethylamiodarone Glucuronide Conjugate (DDEA_Glc), periplasmatic | Di-N-Desethylamiodarone Glucuronide Conjugate (DDEA_Glc) [periplasm] + H+ [periplasm] -> Di-N-Desethylamiodarone Glucuronide Conjugate (DDEA_Glc) [cytosol] + H+ [cytosol] | several | - | - | -
DDEAtepp: beta-glucuronidase reaction product export Di-N-Desethylamiodarone (DDEA), periplasmatic | Di-N-Desethylamiodarone (DDEA) [cytosol] -> Di-N-Desethylamiodarone (DDEA) [periplasm] | several | - | - | -
DDEAtex: Di-N-Desethylamiodarone (DDEA)  diffusion extracellular to periplasm | Di-N-Desethylamiodarone (DDEA) [extracellular space] <-> Di-N-Desethylamiodarone (DDEA) [periplasm] | several | - | - | -
DES_ASTZL_GLCtex: Desmethylastemozole Glucuronide diffusion extracellular to periplasm | Desmethylastemozole Glucuronide [extracellular space] <-> Desmethylastemozole Glucuronide [periplasm] | several | - | - | -
DES_ASTZL_GLCt2pp: Glucuronate transport in via proton symport Desmethylastemozole Glucuronide, periplasmatic | Desmethylastemozole Glucuronide [periplasm] + H+ [periplasm] -> Desmethylastemozole Glucuronide [cytosol] + H+ [cytosol] | several | - | - | -
DES_ASTZLtepp: beta-glucuronidase reaction product export Desmethylastemizole, periplasmatic | Desmethylastemizole [cytosol] -> Desmethylastemizole [periplasm] | several | - | - | -
DES_ASTZLtex: Desmethylastemizole diffusion extracellular to periplasm | Desmethylastemizole [extracellular space] <-> Desmethylastemizole [periplasm] | several | - | - | -
DFDCYTDtex: Gemcitabine diffusion extracellular to periplasm | Gemcitabine [extracellular space] <-> Gemcitabine [periplasm] | several | - | - | -
DFDCYTDDepp: Cytidine Deaminase (Gemcitabine), periplasmatic | Gemcitabine + H2O + H+ -> 2,2-Difluorodeoxyuridine + Ammonium | periplasm | - | - | -
DFDURItex: 2,2-Difluorodeoxyuridine diffusion extracellular to periplasm | 2,2-Difluorodeoxyuridine [extracellular space] <-> 2,2-Difluorodeoxyuridine [periplasm] | several | - | - | -
DGSNtex: Deoxyguanosine diffusion extracellular to periplasm | Deoxyguanosine [extracellular space] <-> Deoxyguanosine [periplasm] | several | - | - | -
DGSNt2pp: deoxyguanosine transport in via proton symport, periplasmatic | Deoxyguanosine [periplasm] + H+ [periplasm] -> Deoxyguanosine [cytosol] + H+ [cytosol] | several | - | - | -
DHCINNMtex: 2,3-dihydroxicinnamic acid diffusion extracellular to periplasm | 2,3-dihydroxicinnamic acid [extracellular space] <-> 2,3-dihydroxicinnamic acid [periplasm] | several | - | - | -
DHCINNMt2rpp: 2,3-dihydroxicinnamic acid transport in via proton symport reversible, periplasmatic | 2,3-dihydroxicinnamic acid [periplasm] + H+ [periplasm] <-> 2,3-dihydroxicinnamic acid [cytosol] + H+ [cytosol] | several | - | - | -
DHPPPNtex: 3-(2,3-Dihydroxyphenyl)propanoate diffusion extracellular to periplasm | 3-(2,3-Dihydroxyphenyl)propanoate [extracellular space] <-> 3-(2,3-Dihydroxyphenyl)propanoate [periplasm] | several | - | - | -
DHPPPNt2rpp: 3-(2,3-Dihydroxyphenyl)propanoate transport in via proton symport reversible, periplasmatic | 3-(2,3-Dihydroxyphenyl)propanoate [periplasm] + H+ [periplasm] <-> 3-(2,3-Dihydroxyphenyl)propanoate [cytosol] + H+ [cytosol] | several | - | - | -
DIGOXIN_GLCtex: Digoxin 16-Glucuronide diffusion extracellular to periplasm | Digoxin 16-Glucuronide [extracellular space] <-> Digoxin 16-Glucuronide [periplasm] | several | - | - | -
DIGOXIN_GLCt2pp: Glucuronate transport in via proton symport Digoxin 16-Glucuronide, periplasmatic | Digoxin 16-Glucuronide [periplasm] + H+ [periplasm] -> Digoxin 16-Glucuronide [cytosol] + H+ [cytosol] | several | - | - | -
DIGOXINtepp: beta-glucuronidase reaction product export Digoxin, periplasmatic | Digoxin [cytosol] -> Digoxin [periplasm] | several | - | - | -
DIGOXINtex: Digoxin diffusion extracellular to periplasm | Digoxin [extracellular space] <-> Digoxin [periplasm] | several | - | - | -
DINtex: Deoxyinosine diffusion extracellular to periplasm | Deoxyinosine [extracellular space] <-> Deoxyinosine [periplasm] | several | - | - | -
DINSt2pp: deoxyinosine transport in via proton symport, periplasmatic | Deoxyinosine [periplasm] + H+ [periplasm] -> Deoxyinosine [cytosol] + H+ [cytosol] | several | - | - | -
DLB_GLCtex: Deleobuvir Glucuronide diffusion extracellular to periplasm | Deleobuvir Glucuronide [extracellular space] <-> Deleobuvir Glucuronide [periplasm] | several | - | - | -
DLB_GLCt2pp: Glucuronate transport in via proton symport Deleobuvir Glucuronide, periplasmatic | Deleobuvir Glucuronide [periplasm] + H+ [periplasm] -> Deleobuvir Glucuronide [cytosol] + H+ [cytosol] | several | - | - | -
DLBtepp: beta-glucuronidase reaction product export Deleobuvir, periplasmatic | Deleobuvir [cytosol] -> Deleobuvir [periplasm] | several | - | - | -
DLBtex: Deleobuvir diffusion extracellular to periplasm | Deleobuvir [extracellular space] <-> Deleobuvir [periplasm] | several | - | - | -
DMAtex: Dimethylamine diffusion extracellular to periplasm | Dimethylamine [extracellular space] <-> Dimethylamine [periplasm] | several | - | - | -
DMAt2rpp: Dimethylamine transport via proton symport, reversible, periplasmatic | Dimethylamine [periplasm] + H+ [periplasm] <-> Dimethylamine [cytosol] + H+ [cytosol] | several | - | - | -
DMSOtex: Dimethyl sulfoxide diffusion extracellular to periplasm | Dimethyl sulfoxide [extracellular space] <-> Dimethyl sulfoxide [periplasm] | several | - | - | -
DMStex: Dimethyl sulfide diffusion extracellular to periplasm | Dimethyl sulfide [extracellular space] <-> Dimethyl sulfide [periplasm] | several | - | - | -
DNPZ_5DEStepp: beta-glucuronidase reaction product export 5-O-Desmethyl Donepezil, periplasmatic | 5-O-Desmethyl Donepezil [cytosol] -> 5-O-Desmethyl Donepezil [periplasm] | several | - | - | -
DNPZ_5DEStex: 5-O-Desmethyl Donepezil diffusion extracellular to periplasm | 5-O-Desmethyl Donepezil [extracellular space] <-> 5-O-Desmethyl Donepezil [periplasm] | several | - | - | -
DNPZ_6DEStepp: beta-glucuronidase reaction product export 6-O-Desmethyldonepezil, periplasmatic | 6-O-Desmethyldonepezil [cytosol] -> 6-O-Desmethyldonepezil [periplasm] | several | - | - | -
DNPZ_6DEStex: 6-O-Desmethyldonepezil diffusion extracellular to periplasm | 6-O-Desmethyldonepezil [extracellular space] <-> 6-O-Desmethyldonepezil [periplasm] | several | - | - | -
DNPZ_M11tex: Donepezil Metabolite M11 diffusion extracellular to periplasm | Donepezil Metabolite M11 [extracellular space] <-> Donepezil Metabolite M11 [periplasm] | several | - | - | -
DNPZ_M11t2pp: Glucuronate transport in via proton symport Donepezil Metabolite M11, periplasmatic | Donepezil Metabolite M11 [periplasm] + H+ [periplasm] -> Donepezil Metabolite M11 [cytosol] + H+ [cytosol] | several | - | - | -
DNPZ_M12tex: Donepezil Metabolite M12 diffusion extracellular to periplasm | Donepezil Metabolite M12 [extracellular space] <-> Donepezil Metabolite M12 [periplasm] | several | - | - | -
DNPZ_M12t2pp: Glucuronate transport in via proton symport Donepezil Metabolite M12, periplasmatic | Donepezil Metabolite M12 [periplasm] + H+ [periplasm] -> Donepezil Metabolite M12 [cytosol] + H+ [cytosol] | several | - | - | -
DNPZ_M13tex: Donepezil Metabolite M13 diffusion extracellular to periplasm | Donepezil Metabolite M13 [extracellular space] <-> Donepezil Metabolite M13 [periplasm] | several | - | - | -
DNPZ_M13t2pp: Glucuronate transport in via proton symport Donepezil Metabolite M13, periplasmatic | Donepezil Metabolite M13 [periplasm] + H+ [periplasm] -> Donepezil Metabolite M13 [cytosol] + H+ [cytosol] | several | - | - | -
DNPZ_M14tex: Donepezil Metabolite M14 diffusion extracellular to periplasm | Donepezil Metabolite M14 [extracellular space] <-> Donepezil Metabolite M14 [periplasm] | several | - | - | -
DNPZ_M14t2pp: Glucuronate transport in via proton symport Donepezil Metabolite M14, periplasmatic | Donepezil Metabolite M14 [periplasm] + H+ [periplasm] -> Donepezil Metabolite M14 [cytosol] + H+ [cytosol] | several | - | - | -
DNPZ_M9tepp: beta-glucuronidase reaction product export Donepezil Metabolite M9, periplasmatic | Donepezil Metabolite M9 [cytosol] -> Donepezil Metabolite M9 [periplasm] | several | - | - | -
DNPZ_M9tex: Donepezil Metabolite M9 diffusion extracellular to periplasm | Donepezil Metabolite M9 [extracellular space] <-> Donepezil Metabolite M9 [periplasm] | several | - | - | -
DOH_ETR_GLCtex: Etravarine Dihydroxylated Glucuronide diffusion extracellular to periplasm | Etravarine Dihydroxylated Glucuronide [extracellular space] <-> Etravarine Dihydroxylated Glucuronide [periplasm] | several | - | - | -
DOH_ETR_GLCt2pp: Glucuronate transport in via proton symport Etravarine Dihydroxylated Glucuronide, periplasmatic | Etravarine Dihydroxylated Glucuronide [periplasm] + H+ [periplasm] -> Etravarine Dihydroxylated Glucuronide [cytosol] + H+ [cytosol] | several | - | - | -
DOH_ETRtepp: beta-glucuronidase reaction product export Etravarine Dihydroxylated (M4  M5  M6), periplasmatic | Etravarine Dihydroxylated (M4, M5, M6) [cytosol] -> Etravarine Dihydroxylated (M4, M5, M6) [periplasm] | several | - | - | -
DOH_ETRtex: Etravarine Dihydroxylated (M4, M5, M6) diffusion extracellular to periplasm | Etravarine Dihydroxylated (M4, M5, M6) [extracellular space] <-> Etravarine Dihydroxylated (M4, M5, M6) [periplasm] | several | - | - | -
DOH_VCZ_GLCtex: Dihydroxyvoriconazole Glucuronide diffusion extracellular to periplasm | Dihydroxyvoriconazole Glucuronide [extracellular space] <-> Dihydroxyvoriconazole Glucuronide [periplasm] | several | - | - | -
DOH_VCZ_GLCt2pp: Glucuronate transport in via proton symport Dihydroxyvoriconazole Glucuronide, periplasmatic | Dihydroxyvoriconazole Glucuronide [periplasm] + H+ [periplasm] -> Dihydroxyvoriconazole Glucuronide [cytosol] + H+ [cytosol] | several | - | - | -
DOH_VCZtepp: beta-glucuronidase reaction product export Dihydroxyvoriconazole, periplasmatic | Dihydroxyvoriconazole [cytosol] -> Dihydroxyvoriconazole [periplasm] | several | - | - | -
DOH_VCZtex: Dihydroxyvoriconazole diffusion extracellular to periplasm | Dihydroxyvoriconazole [extracellular space] <-> Dihydroxyvoriconazole [periplasm] | several | - | - | -
DRIBtex: 2-deoxy-D-ribose diffusion extracellular to periplasm | 2-deoxy-D-ribose [extracellular space] <-> 2-deoxy-D-ribose [periplasm] | several | - | - | -
DRIBabcpp: Deoxyribose transport via ABC system, periplasmatic | ATP [cytosol] + 2-deoxy-D-ribose [periplasm] + H2O [cytosol] -> ADP [cytosol] + 2-deoxy-D-ribose [cytosol] + H+ [cytosol] + phosphate [cytosol] | several | - | - | -
DURItex: Deoxyuridine diffusion extracellular to periplasm | Deoxyuridine [extracellular space] <-> Deoxyuridine [periplasm] | several | - | - | -
DURIt2pp: deoxyuridine transport in via proton symport, periplasmatic | Deoxyuridine [periplasm] + H+ [periplasm] -> Deoxyuridine [cytosol] + H+ [cytosol] | several | - | - | -
DXO_GLCtex: Dextrorphan O-Glucuronide diffusion extracellular to periplasm | Dextrorphan O-Glucuronide [extracellular space] <-> Dextrorphan O-Glucuronide [periplasm] | several | - | - | -
DXO_GLCt2pp: Glucuronate transport in via proton symport Dextrorphan O-Glucuronide, periplasmatic | Dextrorphan O-Glucuronide [periplasm] + H+ [periplasm] -> Dextrorphan O-Glucuronide [cytosol] + H+ [cytosol] | several | - | - | -
DXOtepp: beta-glucuronidase reaction product export Dextrorphan, periplasmatic | Dextrorphan [cytosol] -> Dextrorphan [periplasm] | several | - | - | -
DXOtex: Dextrorphan diffusion extracellular to periplasm | Dextrorphan [extracellular space] <-> Dextrorphan [periplasm] | several | - | - | -
EFV_GLCtex: Efavirenz Glucuronide diffusion extracellular to periplasm | Efavirenz Glucuronide [extracellular space] <-> Efavirenz Glucuronide [periplasm] | several | - | - | -
EFV_GLCt2pp: Glucuronate transport in via proton symport Efavirenz Glucuronide, periplasmatic | Efavirenz Glucuronide [periplasm] + H+ [periplasm] -> Efavirenz Glucuronide [cytosol] + H+ [cytosol] | several | - | - | -
EFVtepp: beta-glucuronidase reaction product export Efavirenz, periplasmatic | Efavirenz [cytosol] -> Efavirenz [periplasm] | several | - | - | -
EFVtex: Efavirenz diffusion extracellular to periplasm | Efavirenz [extracellular space] <-> Efavirenz [periplasm] | several | - | - | -
ELTR_GLCtex: Eltrombopag Glucuronide (M2) diffusion extracellular to periplasm | Eltrombopag Glucuronide (M2) [extracellular space] <-> Eltrombopag Glucuronide (M2) [periplasm] | several | - | - | -
ELTR_GLCt2pp: Glucuronate transport in via proton symport Eltrombopag Glucuronide (M2), periplasmatic | Eltrombopag Glucuronide (M2) [periplasm] + H+ [periplasm] -> Eltrombopag Glucuronide (M2) [cytosol] + H+ [cytosol] | several | - | - | -
ELTR_M3tex: Eltrombopag M3 (Glucuronide Conjugate) diffusion extracellular to periplasm | Eltrombopag M3 (Glucuronide Conjugate) [extracellular space] <-> Eltrombopag M3 (Glucuronide Conjugate) [periplasm] | several | - | - | -
ELTR_M3t2pp: Glucuronate transport in via proton symport Eltrombopag M3 (Glucuronide Conjugate), periplasmatic | Eltrombopag M3 (Glucuronide Conjugate) [periplasm] + H+ [periplasm] -> Eltrombopag M3 (Glucuronide Conjugate) [cytosol] + H+ [cytosol] | several | - | - | -
ELTR_M4tex: Eltrombopag M4 (Glucuronide Conjugate) diffusion extracellular to periplasm | Eltrombopag M4 (Glucuronide Conjugate) [extracellular space] <-> Eltrombopag M4 (Glucuronide Conjugate) [periplasm] | several | - | - | -
ELTR_M4t2pp: Glucuronate transport in via proton symport Eltrombopag M4 (Glucuronide Conjugate), periplasmatic | Eltrombopag M4 (Glucuronide Conjugate) [periplasm] + H+ [periplasm] -> Eltrombopag M4 (Glucuronide Conjugate) [cytosol] + H+ [cytosol] | several | - | - | -
ELTRtepp: beta-glucuronidase reaction product export Eltrombopag, periplasmatic | Eltrombopag [cytosol] -> Eltrombopag [periplasm] | several | - | - | -
ELTRtex: Eltrombopag diffusion extracellular to periplasm | Eltrombopag [extracellular space] <-> Eltrombopag [periplasm] | several | - | - | -
ESTRADIOLGLCtex: 17beta-estradiol 3-glucosiduronic acid diffusion extracellular to periplasm | 17beta-estradiol 3-glucosiduronic acid [extracellular space] <-> 17beta-estradiol 3-glucosiduronic acid [periplasm] | several | - | - | -
ESTRADIOLGLCt2ipp: Glucuronate transport in via proton symport estradiol-17-glucuronide, periplasmatic | 17beta-estradiol 3-glucosiduronic acid [periplasm] + H+ [periplasm] -> 17beta-estradiol 3-glucosiduronic acid [cytosol] + H+ [cytosol] | several | - | - | -
ESTRADIOLtepp: beta-glucuronidase reaction product export estradiol, periplasmatic | Estradiol c [cytosol] -> Estradiol c [periplasm] | several | - | - | -
ESTRADIOLtex: estradiol diffusion extracellular to periplasm | Estradiol c [extracellular space] <-> Estradiol c [periplasm] | several | - | - | -
ESTRIOLGLCtex: 16-Glucuronide-estriol diffusion extracellular to periplasm | 16-Glucuronide-estriol [extracellular space] <-> 16-Glucuronide-estriol [periplasm] | several | - | - | -
ESTRIOLGLCt2pp: Glucuronate transport in via proton symport estriol-16-glucuronide, periplasmatic | 16-Glucuronide-estriol [periplasm] + H+ [periplasm] -> 16-Glucuronide-estriol [cytosol] + H+ [cytosol] | several | - | - | -
ESTRIOLtepp: beta-glucuronidase reaction product export estriol, periplasmatic | Estriol c [cytosol] -> Estriol c [periplasm] | several | - | - | -
ESTRIOLtex: estriol diffusion extracellular to periplasm | Estriol c [extracellular space] <-> Estriol c [periplasm] | several | - | - | -
ESTRONEGLCtex: estrone 3-glucosiduronic acid diffusion extracellular to periplasm | estrone 3-glucosiduronic acid [extracellular space] <-> estrone 3-glucosiduronic acid [periplasm] | several | - | - | -
ESTRONEGLCt2pp: Glucuronate transport in via proton symport Estrone-3-glucuronide, periplasmatic | estrone 3-glucosiduronic acid [periplasm] + H+ [periplasm] -> estrone 3-glucosiduronic acid [cytosol] + H+ [cytosol] | several | - | - | -
ESTRONEtex: estrone diffusion extracellular to periplasm | Estrone cytosol [extracellular space] <-> Estrone cytosol [periplasm] | several | - | - | -
ESTRONEtpp: beta-glucuronidase reaction product export estrone, periplasmatic | Estrone cytosol [cytosol] -> Estrone cytosol [periplasm] | several | - | - | -
ETHAtex: etha[c] diffusion extracellular to periplasm | Ethanolamine [extracellular space] <-> Ethanolamine [periplasm] | several | - | - | -
ETHAt2pp: Ethanolamine transport in via proton symport, periplasmatic | Ethanolamine [periplasm] + H+ [periplasm] -> Ethanolamine [cytosol] + H+ [cytosol] | several | - | - | -
ETHSO3tex: ethanesulfonate diffusion extracellular to periplasm | ethanesulfonate [extracellular space] <-> ethanesulfonate [periplasm] | several | - | - | -
ETHSO3abcpp: ethanesulfonate transport via ABC system, periplasmatic | ATP [cytosol] + ethanesulfonate [periplasm] + H2O [cytosol] -> ADP [cytosol] + ethanesulfonate [cytosol] + H+ [cytosol] + phosphate [cytosol] | several | - | - | -
ETOHtex: ethanol diffusion extracellular to periplasm | Ethanol [extracellular space] <-> Ethanol [periplasm] | several | - | - | -
ETOHt2rpp: ethanol reversible transport via proton symport, periplasmatic | Ethanol [periplasm] + H+ [periplasm] <-> Ethanol [cytosol] + H+ [cytosol] | several | - | - | -
EZTMB_GLCtex: Ezetimibe Glucuronide diffusion extracellular to periplasm | Ezetimibe Glucuronide [extracellular space] <-> Ezetimibe Glucuronide [periplasm] | several | - | - | -
EZTMB_GLCt2pp: Glucuronate transport in via proton symport Ezetimibe Glucuronide, periplasmatic | Ezetimibe Glucuronide [periplasm] + H+ [periplasm] -> Ezetimibe Glucuronide [cytosol] + H+ [cytosol] | several | - | - | -
EZTMBtepp: beta-glucuronidase reaction product export Ezetimibe, periplasmatic | Ezetimibe [cytosol] -> Ezetimibe [periplasm] | several | - | - | -
EZTMBtex: Ezetimibe diffusion extracellular to periplasm | Ezetimibe [extracellular space] <-> Ezetimibe [periplasm] | several | - | - | -
FALDtex: formaldehyde diffusion extracellular to periplasm | formaldehyde [extracellular space] <-> formaldehyde [periplasm] | several | - | - | -
r1421pp: Free Diffusion, periplasmatic | formaldehyde [periplasm] <-> formaldehyde [cytosol] | several | - | - | -
FCSNtex: 5-Fluorocytosine diffusion extracellular to periplasm | 5-Fluorocytosine [extracellular space] <-> 5-Fluorocytosine [periplasm] | several | - | - | -
FCSNtpp: 5-fluorocytosine transport via Faciliated Diffusion, periplasmatic | 5-Fluorocytosine [periplasm] <-> 5-Fluorocytosine [cytosol] | several | - | - | -
FE2tex: Fe2+ diffusion extracellular to periplasm | Fe2+ [extracellular space] <-> Fe2+ [periplasm] | several | - | - | -
FE2abcpp: iron (II) transport via ABC system, periplasmatic | ATP [cytosol] + Fe2+ [periplasm] + H2O [cytosol] -> ADP [cytosol] + Fe2+ [cytosol] + H+ [cytosol] + phosphate [cytosol] | several | - | - | -
FE3tex: Fe3+ diffusion extracellular to periplasm | Fe3+ [extracellular space] <-> Fe3+ [periplasm] | several | - | - | -
FE3abcpp: iron (III) transport via ABC system, periplasmatic | ATP [cytosol] + Fe3+ [periplasm] + H2O [cytosol] -> ADP [cytosol] + Fe3+ [cytosol] + H+ [cytosol] + phosphate [cytosol] | several | 3.6.3.30 | - | -
FE3t4pp: iron III transport, periplasmatic | Fe3+ [periplasm] -> Fe3+ [cytosol] | several | - | - | -
FECRMtex: Ferrichrome diffusion extracellular to periplasm | Ferrichrome [extracellular space] <-> Ferrichrome [periplasm] | several | - | - | -
FECRMabcpp: Ferrichrome transport via ABC module, periplasmatic | ATP [cytosol] + Ferrichrome [periplasm] + H2O [cytosol] -> ADP [cytosol] + Ferrichrome [cytosol] + H+ [cytosol] + phosphate [cytosol] | several | 3.6.3.34 | - | -
FOLtepp: Folate secretion, periplasmatic | Folate [cytosol] -> Folate [periplasm] | several | - | - | -
FOLtex: Folate diffusion extracellular to periplasm | Folate [extracellular space] <-> Folate [periplasm] | several | - | - | -
FORtex: Formate diffusion extracellular to periplasm | Formate [extracellular space] <-> Formate [periplasm] | several | - | - | -
FORtpp: formate transport via diffusion, periplasmatic | Formate [periplasm] <-> Formate [cytosol] | several | - | - | -
FRUURtex: D-Fructuronate diffusion extracellular to periplasm | D-Fructuronate [extracellular space] <-> D-Fructuronate [periplasm] | several | - | - | -
FRUURt2rpp: D-fructuronate transport via proton symport, reversible, periplasmatic | D-Fructuronate [periplasm] + H+ [periplasm] <-> D-Fructuronate [cytosol] + H+ [cytosol] | several | - | - | -
FRUtex: D-Fructose diffusion extracellular to periplasm | D-Fructose [extracellular space] <-> D-Fructose [periplasm] | several | - | - | -
FRUptspp: D-fructose transport via PEP:Pyr PTS, periplasmatic | D-Fructose [periplasm] + Phosphoenolpyruvate [cytosol] -> D-Fructose 1-phosphate [cytosol] + Pyruvate [cytosol] | several | - | - | -
FUC1P_Ltex: L-Fucose 1-phosphate diffusion extracellular to periplasm | L-Fucose 1-phosphate [extracellular space] <-> L-Fucose 1-phosphate [periplasm] | several | - | - | -
F1PPtpp: Fucose 1-phosphate transport via phosphate antiport, periplasmatic | L-Fucose 1-phosphate [periplasm] + 2 phosphate [cytosol] <-> L-Fucose 1-phosphate [cytosol] + 2 phosphate [periplasm] | several | - | - | -
FUMtex: Fumarate diffusion extracellular to periplasm | Fumarate [extracellular space] <-> Fumarate [periplasm] | several | - | - | -
FUMt2pp: fumarate irreversible transport via symport, periplasmatic | Fumarate [periplasm] + H+ [periplasm] -> Fumarate [cytosol] + H+ [cytosol] | several | - | - | -
FVSGLUCtex: fluvstatin-glucuronide diffusion extracellular to periplasm | fluvstatin-glucuronide [extracellular space] <-> fluvstatin-glucuronide [periplasm] | several | - | - | -
FVSGLUCt2pp: Glucuronate transport in via proton symport fluvstatin-glucuronide, periplasmatic | fluvstatin-glucuronide [periplasm] + H+ [periplasm] -> fluvstatin-glucuronide [cytosol] + H+ [cytosol] | several | - | - | -
FVSTETGLUtex: des-isopropyl-dihydro-fluvastatin-tetranor-glucuronide diffusion extracellular to periplasm | des-isopropyl-dihydro-fluvastatin-tetranor-glucuronide [extracellular space] <-> des-isopropyl-dihydro-fluvastatin-tetranor-glucuronide [periplasm] | several | - | - | -
FVSTETGLUt2pp: Glucuronate transport in via proton symport des-isopropyl-dihydro-fluvastatin-tetranor-glucuronide, periplasmatic | des-isopropyl-dihydro-fluvastatin-tetranor-glucuronide [periplasm] + H+ [periplasm] -> des-isopropyl-dihydro-fluvastatin-tetranor-glucuronide [cytosol] + H+ [cytosol] | several | - | - | -
FVSTETtepp: beta-glucuronidase reaction product export des-isopropyl-dihydro-fluvastatin-tetranor, periplasmatic | des-isopropyl-dihydro-fluvastatin-tetranor [cytosol] -> des-isopropyl-dihydro-fluvastatin-tetranor [periplasm] | several | - | - | -
FVSTETtex: des-isopropyl-dihydro-fluvastatin-tetranor diffusion extracellular to periplasm | des-isopropyl-dihydro-fluvastatin-tetranor [extracellular space] <-> des-isopropyl-dihydro-fluvastatin-tetranor [periplasm] | several | - | - | -
FVStepp: beta-glucuronidase reaction product export fluvastatin, periplasmatic | fluvastatin [cytosol] -> fluvastatin [periplasm] | several | - | - | -
FVStex: fluvastatin diffusion extracellular to periplasm | fluvastatin [extracellular space] <-> fluvastatin [periplasm] | several | - | - | -
G6Ptex: D-Glucose 6-phosphate diffusion extracellular to periplasm | D-Glucose 6-phosphate [extracellular space] <-> D-Glucose 6-phosphate [periplasm] | several | - | - | -
G6Pt6_2pp: Glucose-6-phosphate transport via phosphate antiport, periplasmatic | D-Glucose 6-phosphate [periplasm] + 2 phosphate [cytosol] -> D-Glucose 6-phosphate [cytosol] + 2 phosphate [periplasm] | several | - | - | -
GALCTN_Dtex: D-Galactonate diffusion extracellular to periplasm | D-Galactonate [extracellular space] <-> D-Galactonate [periplasm] | several | - | - | -
GALCTNt2rpp: D-galactonate transport via proton symport, reversible, periplasmatic | D-Galactonate [periplasm] + H+ [periplasm] <-> D-Galactonate [cytosol] + H+ [cytosol] | several | - | - | -
GALCT_Dtex: D-Galactarate diffusion extracellular to periplasm | D-Galactarate [extracellular space] <-> D-Galactarate [periplasm] | several | - | - | -
GALACtpp: galactarate transport in via proton symport, periplasmatic | D-Galactarate [periplasm] + H+ [periplasm] <-> D-Galactarate [cytosol] + H+ [cytosol] | several | - | - | -
GALTtex: galactitol diffusion extracellular to periplasm | galactitol [extracellular space] <-> galactitol [periplasm] | several | - | - | -
GALTptspp: Galactitol transport via PEP:Pyr PTS, periplasmatic | galactitol [periplasm] + Phosphoenolpyruvate [cytosol] -> Galactitol 1-phosphate [cytosol] + Pyruvate [cytosol] | several | - | - | -
GALURt2rpp: galacturonate transport in via proton symport, periplasmatic | D-Galacturonate [cytosol] + H+ [cytosol] <-> D-Galacturonate [periplasm] + H+ [periplasm] | several | - | - | -
GALURtex: D-Galacturonate diffusion extracellular to periplasm | D-Galacturonate [extracellular space] <-> D-Galacturonate [periplasm] | several | - | - | -
GALtex: D-Galactose diffusion extracellular to periplasm | D-Galactose [extracellular space] <-> D-Galactose [periplasm] | several | - | - | -
GALabcpp: D-galactose transport via ABC system, periplasmatic | ATP [cytosol] + D-Galactose [periplasm] + H2O [cytosol] -> ADP [cytosol] + D-Galactose [cytosol] + H+ [cytosol] + phosphate [cytosol] | several | 3.6.3.17 | - | -
GALt1rpp: Galactose Transport (Uniport), periplasmatic | D-Galactose [periplasm] <-> D-Galactose [cytosol] | several | - | - | -
GALt2_2ipp: D-Galactose Transport via Proton Symport, periplasmatic | D-Galactose [periplasm] + 2 H+ [periplasm] -> D-Galactose [cytosol] + 2 H+ [cytosol] | several | - | - | -
GBBTNtpp: gamma-butyrobetaine transport, periplasmatic | gamma-butyrobetaine [cytosol] -> gamma-butyrobetaine [periplasm] | several | - | - | -
GLC3MEACPtex: glucuronide-conjugate of 3-methoxy-acetaminophen diffusion extracellular to periplasm | glucuronide-conjugate of 3-methoxy-acetaminophen [extracellular space] <-> glucuronide-conjugate of 3-methoxy-acetaminophen [periplasm] | several | - | - | -
GLC3MEACPt2pp: Glucuronate transport in via proton symport glucuronide-conjugate of 3-methoxy-acetaminophen, periplasmatic | glucuronide-conjugate of 3-methoxy-acetaminophen [periplasm] + H+ [periplasm] -> glucuronide-conjugate of 3-methoxy-acetaminophen [cytosol] + H+ [cytosol] | several | - | - | -
GLCNtex: D-gluconate diffusion extracellular to periplasm | D-gluconate [extracellular space] <-> D-gluconate [periplasm] | several | - | - | -
GLCNt2rpp: D-gluconate transport via proton symport, reversible, periplasmatic | D-gluconate [periplasm] + H+ [periplasm] <-> D-gluconate [cytosol] + H+ [cytosol] | several | - | - | -
GLCRtex: D-glucarate(2-) diffusion extracellular to periplasm | D-glucarate(2-) [extracellular space] <-> D-glucarate(2-) [periplasm] | several | - | - | -
GLCRt2pp: glucarate transport in via proton symport, periplasmatic | D-glucarate(2-) [periplasm] + H+ [periplasm] <-> D-glucarate(2-) [cytosol] + H+ [cytosol] | several | - | - | -
GLCURtex: D-glucuronate diffusion extracellular to periplasm | D-glucuronate [extracellular space] <-> D-glucuronate [periplasm] | several | - | - | -
GLCURt2rpp: glucuronate transport in via proton symport, periplasmatic | D-glucuronate [periplasm] + H+ [periplasm] <-> D-glucuronate [cytosol] + H+ [cytosol] | several | - | - | -
GLC_Dtex: D-glucose diffusion extracellular to periplasm | D-glucose [extracellular space] <-> D-glucose [periplasm] | several | - | - | -
GLCabcpp: D-glucose transport via ABC system, periplasmatic | ATP [cytosol] + D-glucose [periplasm] + H2O [cytosol] -> ADP [cytosol] + D-glucose [cytosol] + H+ [cytosol] + phosphate [cytosol] | several | 3.6.3.17 | - | -
GLCptspp: D-glucose transport via PEP:Pyr PTS, periplasmatic | D-glucose [periplasm] + Phosphoenolpyruvate [cytosol] -> D-Glucose 6-phosphate [cytosol] + Pyruvate [cytosol] | several | - | - | -
GLN_Ltex: L-glutamine diffusion extracellular to periplasm | L-glutamine [extracellular space] <-> L-glutamine [periplasm] | several | - | - | -
GLNabcpp: L-glutamine transport via ABC system, periplasmatic | ATP [cytosol] + L-glutamine [periplasm] + H2O [cytosol] -> ADP [cytosol] + L-glutamine [cytosol] + H+ [cytosol] + phosphate [cytosol] | several | 3.6.3.21 | - | -
GLNt2rpp: L-glutamine reversible transport via proton symport, periplasmatic | L-glutamine [periplasm] + H+ [periplasm] <-> L-glutamine [cytosol] + H+ [cytosol] | several | - | - | -
GLTMN_GLCtex: Galantamine Glucuronide diffusion extracellular to periplasm | Galantamine Glucuronide [extracellular space] <-> Galantamine Glucuronide [periplasm] | several | - | - | -
GLTMN_GLCt2pp: Glucuronate transport in via proton symport Galantamine Glucuronide, periplasmatic | Galantamine Glucuronide [periplasm] + H+ [periplasm] -> Galantamine Glucuronide [cytosol] + H+ [cytosol] | several | - | - | -
GLTMNtepp: beta-glucuronidase reaction product export Galantamine, periplasmatic | Galantamine [cytosol] -> Galantamine [periplasm] | several | - | - | -
GLTMNtex: Galantamine diffusion extracellular to periplasm | Galantamine [extracellular space] <-> Galantamine [periplasm] | several | - | - | -
GLU_Ltex: L-glutamate diffusion extracellular to periplasm | L-glutamate [extracellular space] <-> L-glutamate [periplasm] | several | - | - | -
GLUabcpp: L-glutamate transport via ABC system, periplasmatic | ATP [cytosol] + L-glutamate [periplasm] + H2O [cytosol] -> ADP [cytosol] + L-glutamate [cytosol] + H+ [cytosol] + phosphate [cytosol] | several | 3.6.3.21 | - | -
GLUt2pp: L-glutamate transport in via proton symport, periplasmatic | L-glutamate [periplasm] + H+ [periplasm] -> L-glutamate [cytosol] + H+ [cytosol] | several | - | - | -
r1144pp: Major Facilitator (Mfs) Tcdb:2.A.18.6.3, periplasmatic | L-glutamate [periplasm] + Sodium [periplasm] -> L-glutamate [cytosol] + Sodium [cytosol] | several | - | - | -
GLYASNtex: Glycyl-L-asparagine diffusion extracellular to periplasm | Glycyl-L-asparagine [extracellular space] <-> Glycyl-L-asparagine [periplasm] | several | - | - | -
GLYASNabcpp: Glycyl-L-asparagine transport via ABC system, periplasmatic | ATP [cytosol] + Glycyl-L-asparagine [periplasm] + H2O [cytosol] -> ADP [cytosol] + Glycyl-L-asparagine [cytosol] + H+ [cytosol] + phosphate [cytosol] | several | - | - | -
GLYASPtex: Glycyl-L-aspartate diffusion extracellular to periplasm | Glycyl-L-aspartate [extracellular space] <-> Glycyl-L-aspartate [periplasm] | several | - | - | -
GLYASPabcpp: Glycyl-L-aspartate transport via ABC system, periplasmatic | ATP [cytosol] + Glycyl-L-aspartate [periplasm] + H2O [cytosol] -> ADP [cytosol] + Glycyl-L-aspartate [cytosol] + H+ [cytosol] + phosphate [cytosol] | several | - | - | -
GLYBtex: glycine betaine diffusion extracellular to periplasm | glycine betaine [extracellular space] <-> glycine betaine [periplasm] | several | - | - | -
GLYBabcpp: Glycine betaine transport via ABC system, periplasmatic | ATP [cytosol] + glycine betaine [periplasm] + H2O [cytosol] -> ADP [cytosol] + glycine betaine [cytosol] + H+ [cytosol] + phosphate [cytosol] | several | - | - | -